GCA_001729785.1 (dienerlab/2026_strain_course): ethylbenzene degradation (anaerobic)
Organism: an organism or community that the file does not name
19 reactions and 4 genes.

1. Succinyl-CoA:acetyl-CoA C-acyltransferase (rxn00598_c0), EC 2.3.1.16, 2.3.1.9
   CoA + 3-Oxoadipyl-CoA -> Acetyl-CoA + Succinyl-CoA  (cytosol)
   Genes: CP017183_1_2038 or CP017183_1_3019 or CP017183_1_3497 or CP017183_1_4116

2. acetyl-CoA:propanoyl-CoA 2-C-acetyltransferase (rxn00676_c0), EC 2.3.1.16, 2.3.1.9
   Acetyl-CoA + Propionyl-CoA <-> CoA + 2-Methylacetoacetyl-CoA  (cytosol)
   Genes: CP017183_1_2038 or CP017183_1_3019 or CP017183_1_3497 or CP017183_1_4116

3. butanoyl-CoA:acetyl-CoA C-butanoyltransferase (rxn00874_c0), EC 2.3.1.16, 2.3.1.9
   Acetyl-CoA + Butyryl-CoA <-> CoA + 3-Oxohexanoyl-CoA  (cytosol)
   Genes: CP017183_1_2038 or CP017183_1_3019 or CP017183_1_3497 or CP017183_1_4116

4. Octanoyl-CoA:acetyl-CoA C-acyltransferase (rxn02680_c0), EC 2.3.1.16, 2.3.1.9
   Acetyl-CoA + Octanoyl-CoA <-> CoA + 3-Oxodecanoyl-CoA  (cytosol)
   Genes: CP017183_1_2038 or CP017183_1_3019 or CP017183_1_3497 or CP017183_1_4116

5. myristoyl-CoA:acetylCoA C-myristoyltransferase (rxn02804_c0), EC 2.3.1.16, 2.3.1.9
   Acetyl-CoA + Myristoyl-CoA <-> CoA + 3-Oxopalmitoyl-CoA  (cytosol)
   Genes: CP017183_1_2038 or CP017183_1_3019 or CP017183_1_3497 or CP017183_1_4116

6. Decanoyl-CoA:acetyl-CoA C-acyltransferase (rxn03243_c0), EC 2.3.1.16, 2.3.1.9
   Acetyl-CoA + Decanoyl-CoA <-> CoA + 3-Oxododecanoyl-CoA  (cytosol)
   Genes: CP017183_1_2038 or CP017183_1_3019 or CP017183_1_3497 or CP017183_1_4116

7. Hexanoyl-CoA:acetyl-CoA C-acyltransferase (rxn03248_c0), EC 2.3.1.16, 2.3.1.9
   Acetyl-CoA + Hexanoyl-CoA <-> CoA + 3-Oxooctanoyl-CoA  (cytosol)
   Genes: CP017183_1_2038 or CP017183_1_3019 or CP017183_1_3497 or CP017183_1_4116

8. rxn03796 (rxn03796_c0), EC 2.3.1.16, 2.3.1.9
   CoA + Benzoyl acetyl-CoA <-> H+ + Acetyl-CoA + Benzoyl-CoA  (cytosol)
   Genes: CP017183_1_2038 or CP017183_1_3019 or CP017183_1_3497 or CP017183_1_4116

9. Acyl-CoA:acetyl-CoA C-acyltransferase (rxn05831_c0), EC 2.3.1.16, 2.3.1.9
   Acetyl-CoA + Acyl-CoA <-> CoA + 3-Oxoacyl-CoA  (cytosol)
   Genes: CP017183_1_2038 or CP017183_1_3019 or CP017183_1_3497 or CP017183_1_4116

10. Lauroyl-CoA:acetyl-CoA C-acyltransferase (rxn06510_c0), EC 2.3.1.16, 2.3.1.9
   Acetyl-CoA + Lauroyl-CoA <-> CoA + 3-Oxotetradecanoyl-CoA  (cytosol)
   Genes: CP017183_1_2038 or CP017183_1_3019 or CP017183_1_3497 or CP017183_1_4116

11. rxn07681 (rxn07681_c0), EC 2.3.1.16, 2.3.1.9
   Acetyl-CoA + OPC6-CoA <-> CoA + 3-Oxo-OPC8-CoA  (cytosol)
   Genes: CP017183_1_2038 or CP017183_1_3019 or CP017183_1_3497 or CP017183_1_4116

12. rxn07685 (rxn07685_c0), EC 2.3.1.16, 2.3.1.9
   Acetyl-CoA + OPC4-CoA <-> CoA + 3-Oxo-OPC6-CoA  (cytosol)
   Genes: CP017183_1_2038 or CP017183_1_3019 or CP017183_1_3497 or CP017183_1_4116

13. rxn07689 (rxn07689_c0), EC 2.3.1.16, 2.3.1.9
   Acetyl-CoA + (+)-7-Isojasmonic acid CoA <-> CoA + 3-Oxo-OPC4-CoA  (cytosol)
   Genes: CP017183_1_2038 or CP017183_1_3019 or CP017183_1_3497 or CP017183_1_4116

14. rxn07727 (rxn07727_c0), EC 2.3.1.16, 2.3.1.9
   Acetyl-CoA + (4Z,7Z,10Z,13Z,16Z,19Z)-Docosahexaenoyl-CoA <-> CoA + (6Z,9Z,12Z,15Z,18Z,21Z)-3-Oxotetracosahexa-6,9,12,15,18,21-enoyl-CoA  (cytosol)
   Genes: CP017183_1_2038 or CP017183_1_3019 or CP017183_1_3497 or CP017183_1_4116

15. rxn07743 (rxn07743_c0), EC 2.3.1.16, 2.3.1.9
   Acetyl-CoA + (4Z,7Z,10Z,13Z,16Z)-Docosapentaenoyl-CoA <-> CoA + (6Z,9Z,12Z,15Z,18Z)-3-Oxotetracosapenta-6,9,12,15,18-enoyl-CoA  (cytosol)
   Genes: CP017183_1_2038 or CP017183_1_3019 or CP017183_1_3497 or CP017183_1_4116

16. 7-methyl-3-oxo-6-octenoyl-CoA:acetyl-CoA C-acyltransferase (rxn07880_c0), EC 2.3.1.16, 2.3.1.9
   CoA + 7-Methyl-3-oxo-6-octenoyl-CoA <-> Acetyl-CoA + 5-Methylhex-4-enoyl-CoA  (cytosol)
   Genes: CP017183_1_2038 or CP017183_1_3019 or CP017183_1_3497 or CP017183_1_4116

17. 3-methylcrotonyl-CoA:acetyl-CoA C-acyltransferase (rxn07884_c0), EC 2.3.1.16, 2.3.1.9
   CoA + 5-Methyl-3-oxo-4-hexenoyl-CoA <-> H+ + Acetyl-CoA + Dimethylacryloyl-CoA  (cytosol)
   Genes: CP017183_1_2038 or CP017183_1_3019 or CP017183_1_3497 or CP017183_1_4116

18. acetyl-CoA C-acyltransferase, putative / 3-ketoacyl-CoA thiolase, putative (rxn03288_c0), EC 2.3.1.16, 2.3.1.9
   CoA + 3alpha,7alpha-Dihydroxy-5beta-24-oxocholestanoyl-CoA -> Propionyl-CoA + Chenodeoxyglycocholoyl-CoA  (cytosol)
   Genes: CP017183_1_2038 or CP017183_1_3019 or CP017183_1_3497 or CP017183_1_4116

19. 3-ketoacyl-CoA thiolase (rxn08767_c0), EC 2.3.1.16, 2.3.1.9
   CoA + 3-Oxostearoyl-CoA -> H+ + Acetyl-CoA + Palmitoyl-CoA  (cytosol)
   Genes: CP017183_1_2038 or CP017183_1_3019 or CP017183_1_3497 or CP017183_1_4116

Genes: CP017183_1_2038, CP017183_1_3019, CP017183_1_3497, CP017183_1_4116